One subsystem of Bacteroides finegoldii DSM 17565 (cgj-tang/MAMBO_MCMC_run), a genome-scale metabolic model of Bacteroides finegoldii DSM 17565: 3 reactions and 3 genes.
The model file names no subsystems; reactions are grouped by the subsystem or pathway that their identifiers have in BiGG, VMH, KEGG or MetaCyc, so a group may be only a fragment of its pathway.

reaction | equation | compartment | EC | gene rule | PMID
acetoin dehydrogenase complex | (R)-Acetoin + Coenzyme A + Nicotinamide adenine dinucleotide ⇌ acetaldehyde + Acetyl-CoA + proton + Nicotinamide adenine dinucleotide - reduced | cytosol | 2.3.1.190 | 0000000.0.peg.3678 [g42] | -
Butyrate kinase, reversible | ATP + butyrate ⇌ ADP + Butanoyl phosphate | cytosol | 2.7.2.7 | 0000000.0.peg.3297 [g153] | -
Phosphate butyryltransferase (EC 2.3.1.19) | Butanoyl-CoA + hydrogenphosphate ⇌ Butanoyl phosphate + Coenzyme A | cytosol | 2.3.1.19 | 0000000.0.peg.3298 [g481] | -

Subsystem: Butanoate metabolism